Pathway: Biosynthesis of siderophore group nonribosomal peptides - Mycobacteroides abscessus subsp. massiliense GO 06
KEGG pathway mmv01053
Organism: Mycobacteroides abscessus subsp. massiliense GO 06 (Prokaryotes > Bacteria > Actinomycetota > Mycobacteroides)
The steps and any description are KEGG's general ones. This genome's genes are matched to them by orthology.
Class: Metabolism > Metabolism of terpenoids and polyketides

Reactions
- Chorismate <=> Isochorismate (R01717, EC 5.4.4.2). Catalysed by isochorismate synthase: MYCMA_1943.
- (2S,3S)-2,3-Dihydro-2,3-dihydroxybenzoate => 2,3-Dihydroxybenzoate. (2S,3S)-2,3-Dihydro-2,3-dihydroxybenzoate + NAD+ <=> 2,3-Dihydroxybenzoate + NADH + H+ (R01505, EC 1.3.1.28). Catalysed by 2,3-dihydro-2,3-dihydroxybenzoate dehydrogenase: MYCMA_0158.
- 2,3-Dihydroxybenzoate => Enterochelin. 6 ATP + 3 2,3-Dihydroxybenzoate + 3 L-Serine <=> Enterochelin + 6 AMP + 6 Diphosphate (R07644, EC 6.3.2.14). Catalysed by enterobactin synthetase component D / holo-[acyl-carrier protein] synthase: MYCMA_07115.
- Isochorismate => Salicylate. Isochorismate <=> Salicylate + Pyruvate (R06602, EC 4.2.99.21). Catalysed by salicylate synthetase: MYCMA_1202.

Other genes on the map
- /: holo-[acyl-carrier protein] synthase [EC:6.3.2.14 2.7.8.7]
- entE (MYCMA_1203): enterobactin synthase subunit E [K04787; EC 6.3.2.-]
- MYCMA_1113: peptide synthetase [K04788]
- MYCMA_1111: amino acid adenylation protein [K04789]
- MYCMA_1204: peptide synthetase [K04789]
- MYCMA_1109: beta-ketoacyl synthase [K04790]
- MYCMA_1108: polyketide synthase [K04791]
- MYCMA_1112: amino acid adenylation protein [K04792]
- MYCMA_1205: lysine 6-monooxygenase [K04793]
